iexGF_MM_BT (opencobra/cobratoolbox): Transport, Endoplasmic Reticular
Organism: Bacteroides thetaiotaomicron VPI-5482
105 reactions and 5 genes.

1. 11-deoxycortisol intracellular transport (MM11DOCRTSLtr)
   MM11docrtsl [cytosol] ⇌ MM11docrtsl [endoplasmic reticulum]

2. 11-deoxycorticosterone intracellular transport (MM11DOCRTSTRNtr)
   MM11docrtstrn [cytosol] ⇌ MM11docrtstrn [endoplasmic reticulum]

3. 4 methylpentanal intracellular transport (MM4MPTNLtr)
   MM4mptnl [cytosol] ⇌ MM4mptnl [endoplasmic reticulum]

4. glucuronidated compound transport (MM5ADTSTSTERONEGLCtr)
   MM5adtststeroneglc [cytosol] ⇌ MM5adtststeroneglc [endoplasmic reticulum]

5. 5 alpha dihydrotesterone intracellular transport (MM5ADTSTSTERONEtr)
   MM5adtststerone [endoplasmic reticulum] ⇌ MM5adtststerone [cytosol]

6. hydroxylated testosterone transport (MM6HTSTSTERONEtr)
   MM6htststerone [cytosol] ⇌ MM6htststerone [endoplasmic reticulum]

7. cholesterol precursor intracellular transport (MM7DHCHSTEROLtr)
   MM7dhchsterol [endoplasmic reticulum] ⇌ MM7dhchsterol [cytosol]

8. acetaldehyde transport intracellular (MMACALDtr)
   MMacald [endoplasmic reticulum] ⇌ MMacald [cytosol]

9. acetyl-coa transport (MMACCOAtr)
   MMaccoa [cytosol] ⇌ MMaccoa [endoplasmic reticulum]
   Genes: 11416.1

10. glucuronidated compound transport (MMAHANDROSTANGLCtr)
   MMahandrostanglc [cytosol] ⇌ MMahandrostanglc [endoplasmic reticulum]

11. S-Adenosyl-L-homocysteine intracellular diffusion (MMAHCYStr)
   MMahcys [cytosol] ⇌ MMahcys [endoplasmic reticulum]

12. S-Adenosyl-L-methionine intracellular diffusion (MMAMETr)
   MMamet [cytosol] ⇌ MMamet [endoplasmic reticulum]

13. glucuronidated compound transport (MMANDRSTRNGLCtr)
   MMandrstrnglc [cytosol] ⇌ MMandrstrnglc [endoplasmic reticulum]

14. androsterone intracellular transport (MMANDRSTRNtr)
   MMandrstrn [endoplasmic reticulum] ⇌ MMandrstrn [cytosol]

15. intracellular transport (MMARACHDtr)
   MMarachd [cytosol] ⇌ MMarachd [endoplasmic reticulum]

16. ADP/ATP transporter, endoplasmic reticulum (MMATP1ter)
   MMatp [cytosol] + MMadp [endoplasmic reticulum] ⇌ MMadp [cytosol] + MMatp [endoplasmic reticulum]

17. AMP/ATP transporter, endoplasmic reticulum (MMATP2ter)
   MMatp [cytosol] + MMamp [endoplasmic reticulum] ⇌ MMamp [cytosol] + MMatp [endoplasmic reticulum]

18. AMP transporter, endoplasmic reticulum (MMAMPtr)
   MMamp [cytosol] ⇌ MMamp [endoplasmic reticulum]

19. glucuronidated compound transport (MMBILDGLCURtr)
   MMbildglcur [cytosol] ⇌ MMbildglcur [endoplasmic reticulum]

20. glucuronidated compound transport (MMBILGLCURtr)
   MMbilglcur [cytosol] ⇌ MMbilglcur [endoplasmic reticulum]

21. lipid, flip-flop intracellular transport (MMBILIRUBtr)
   MMbilirub [cytosol] ⇌ MMbilirub [endoplasmic reticulum]

22. Benzene transporter, endoplasmic reticulum (MMBZtr)
   MMbz [cytosol] ⇌ MMbz [endoplasmic reticulum]

23. ceramide transport protein (MMCERT1rt)
   MMcrm_hs [cytosol] ⇌ MMcrm_hs [endoplasmic reticulum]
   Genes: 68018.1

24. ceramide transport protein (MMCERT2rt)
   MMgluside_hs [cytosol] ⇌ MMgluside_hs [endoplasmic reticulum]
   Genes: 68018.1

25. choline intracellular transport (MMCHOLtr)
   MMchol [endoplasmic reticulum] ⇌ MMchol [cytosol]

26. CO2 endoplasmic reticular transport via diffusion (MMCO2ter)
   MMco2 [cytosol] ⇌ MMco2 [endoplasmic reticulum]

27. COA transporter, endoplasmic reticulum (MMCOAtr)
   MMcoa [cytosol] ⇌ MMcoa [endoplasmic reticulum]

28. cortisol intracellular transport (MMCRTSLtr)
   MMcrtsl [cytosol] ⇌ MMcrtsl [endoplasmic reticulum]

29. corticosterone intracellular transport (MMCRTSTRNtr)
   MMcrtstrn [cytosol] ⇌ MMcrtstrn [endoplasmic reticulum]

30. diacylglycerol ER export (MMDAG_HSter)
   MMdag_hs [endoplasmic reticulum] → MMdag_hs [cytosol]

31. dhea intracellular transport (MMDHEAtr)
   MMdhea [endoplasmic reticulum] ⇌ MMdhea [cytosol]

32. xenobiotic transport (MMEBASTINEOHtr)
   MMebastineoh [endoplasmic reticulum] ⇌ MMebastineoh [cytosol]

33. xenobiotic transport (MMEBASTINEtr)
   MMebastine [endoplasmic reticulum] ⇌ MMebastine [cytosol]

34. glucuronidated compound transport (MMESTRADIOLGLCtr)
   MMestradiolglc [cytosol] ⇌ MMestradiolglc [endoplasmic reticulum]

35. estradiol intracellular transport (MMESTRADIOLtr)
   MMestradiol [endoplasmic reticulum] ⇌ MMestradiol [cytosol]

36. glucuronidated compound transport (MMESTRIOLGLCtr)
   MMestriolglc [cytosol] ⇌ MMestriolglc [endoplasmic reticulum]

37. estriol intracellular transport (MMESTRIOLtr)
   MMestriol [endoplasmic reticulum] ⇌ MMestriol [cytosol]

38. glucuronidated compound transport (MMESTRONEGLCtr)
   MMestroneglc [cytosol] ⇌ MMestroneglc [endoplasmic reticulum]

39. estrone intracellular transport (MMESTRONEtr)
   MMestrone [endoplasmic reticulum] ⇌ MMestrone [cytosol]

40. FADH2 transporter, endoplasmic reticulum (MMFADH2tru)
   MMfadh2 [cytosol] → MMfadh2 [endoplasmic reticulum]

41. FAD transporter, endoplasmic reticulum (MMFADtru)
   MMfad [endoplasmic reticulum] → MMfad [cytosol]

42. FOR transporter, endoplasmic reticulum (MMFORtr)
   MMfor [cytosol] ⇌ MMfor [endoplasmic reticulum]

43. glucose 6-phosphate endoplasmic reticular transport via diffusion (MMG6Pter)
   MMg6p [cytosol] ⇌ MMg6p [endoplasmic reticulum]
   Genes: 14385.1

44. glucosaminyl-acylphosphatidylinositol ER flippase (MMGACPAILter)
   MMgacpail_hs [cytosol] → MMgacpail_hs [endoplasmic reticulum]

45. D-glucurono-6,3-lactone transport, endoplasmic reticulum (MMGLACter)
   MMglac [cytosol] ⇌ MMglac [endoplasmic reticulum]

46. glucuronate endoplasmic reticular transport (MMGLCURter)
   MMglcur [cytosol] → MMglcur [endoplasmic reticulum]

47. glucose transport, endoplasmic reticulum (MMGLCter)
   MMglc-D [cytosol] ⇌ MMglc-D [endoplasmic reticulum]

48. intracellular transport (MMGLUtr)
   MMglu-L [cytosol] ⇌ MMglu-L [endoplasmic reticulum]

49. glutathione transport via diffusion (MMGTHRDtr)
   MMgthrd [cytosol] ⇌ MMgthrd [endoplasmic reticulum]

50. gulonolactone endoplasmic reticular transport (MMGULLACter)
   MMgullac [cytosol] → MMgullac [endoplasmic reticulum]

51. L-gulonate endoplasmic reticular export (MMGULNter)
   MMguln [endoplasmic reticulum] → MMguln [cytosol]

52. H2O endoplasmic reticulum transport (MMH2Oter)
   MMh2o [cytosol] ⇌ MMh2o [endoplasmic reticulum]

53. palmitate ER export (MMHDCAter)
   MMhdca [endoplasmic reticulum] → MMhdca [cytosol]

54. hydroxylated estrogen derivative transport (MMHESTRATRIOLtr)
   MMhestratriol [cytosol] ⇌ MMhestratriol [endoplasmic reticulum]

55. transport of 5-HPETE into the enterocytes (MMHPETFABP1tc)
   2 MM5HPET [cytosol] ⇌ 2 MM5HPET [endoplasmic reticulum]
   Genes: 14080.1

56. H transporter, endoplasmic reticulum (MMHtr)
   MMh [cytosol] ⇌ MMh [endoplasmic reticulum]

57. IPDP intracellular transport (MMIPDPtr)
   MMipdp [endoplasmic reticulum] ⇌ MMipdp [cytosol]

58. leukotriene intracellular transport (MMLEUKTRA4tr)
   MMleuktrA4 [cytosol] ⇌ MMleuktrA4 [endoplasmic reticulum]

59. leukotriene intracellular transport (MMLEUKTRB4tr)
   MMleuktrB4 [cytosol] ⇌ MMleuktrB4 [endoplasmic reticulum]

60. leukotriene intracellular transport (MMLEUKTRD4tr)
   MMleuktrD4 [cytosol] ⇌ MMleuktrD4 [endoplasmic reticulum]

61. mannose efflux from endoplasmic reticulum (MMMANter)
   MMman [endoplasmic reticulum] → MMman [cytosol]

62. Methanol transporter, endoplasmic reticulum (MMMEOHtr)
   MMmeoh [cytosol] ⇌ MMmeoh [endoplasmic reticulum]

63. NADH transporter, endoplasmic reticulum (MMNADHtru)
   MMnadh [cytosol] → MMnadh [endoplasmic reticulum]

64. NADPH transporter, endoplasmic reticulum (MMNADPHtru)
   MMnadph [cytosol] → MMnadph [endoplasmic reticulum]

65. NADP transporter, endoplasmic reticulum (MMNADPtru)
   MMnadp [endoplasmic reticulum] → MMnadp [cytosol]

66. NAD transporter, endoplasmic reticulum (MMNADtru)
   MMnad [endoplasmic reticulum] → MMnad [cytosol]

67. O2  transport, endoplasmic reticulum (MMO2ter)
   MMo2 [cytosol] ⇌ MMo2 [endoplasmic reticulum]

68. transport of octadecenoyl coA into the enterocytes (MMOCDEAFABP1tc)
   2 MMocdcea [cytosol] ⇌ 2 MMocdcea [endoplasmic reticulum]
   Genes: 14080.1

69. phosphatidate scramblase (MMPA_HSter)
   MMpa_hs [cytosol] ⇌ MMpa_hs [endoplasmic reticulum]

70. phosphatidylcholine scramblase (MMPCHOL_HSter)
   MMpchol_hs [cytosol] ⇌ MMpchol_hs [endoplasmic reticulum]

71. transport of lysophosphatidylethanolamine into the enterocytes (MMPEHSFABPe)
   2 MMpe_hs [cytosol] ⇌ 2 MMpe_hs [endoplasmic reticulum]
   Genes: 14080.1

72. phosphatidylethanolamine scramblase (MMPE_HSter)
   MMpe_hs [cytosol] ⇌ MMpe_hs [endoplasmic reticulum]

73. transport of palmitoyl coA into the enterocytes (MMPMTCOAFABP1tc)
   2 MMpmtcoa [cytosol] ⇌ 2 MMpmtcoa [endoplasmic reticulum]
   Genes: 14080.1

74. Diphosphate transporter, endoplasmic reticulum (MMPPItr)
   MMppi [cytosol] ⇌ MMppi [endoplasmic reticulum]

75. carbamoyl phosphate transport, endoplasmic reticulum (MMCBPter)
   MMpi [cytosol] + MMppi [cytosol] + MMcbp [cytosol] ⇌ MMcbp [endoplasmic reticulum] + MMpi [endoplasmic reticulum] + MMppi [endoplasmic reticulum]

76. phosphate transport, endoplasmic reticulum (MMPIter)
   MMpi [endoplasmic reticulum] ⇌ MMpi [cytosol]

77. pregnenolone intracellular transport (MMPRGNLONEtr)
   MMprgnlone [cytosol] ⇌ MMprgnlone [endoplasmic reticulum]

78. Prostaglandin I2 intracellular transport (MMPROSTGI2tr)
   MMprostgi2 [cytosol] ⇌ MMprostgi2 [endoplasmic reticulum]

79. phosphatidylserine scramblase (MMPS_HSter)
   MMps_hs [cytosol] ⇌ MMps_hs [endoplasmic reticulum]

80. retinoyl glucuronide efflux (13-cis) from ER (MMRETNGLCt2r)
   MM13-cis-retnglc [endoplasmic reticulum] → MM13-cis-retnglc [cytosol]

81. retinoyl glucuronide efflux from ER (MMRETNGLCtr)
   MMretnglc [endoplasmic reticulum] → MMretnglc [cytosol]

82. retinoic acid transport in ER (MMRETNtr)
   MMretn [cytosol] → MMretn [endoplasmic reticulum]

83. retinoic acid transport in ER (13-cis) (MMRETNtr2)
   MM13-cis-retn [cytosol] → MM13-cis-retn [endoplasmic reticulum]

84. SERGLYALAGLYt (MMSERGLYALAGLYt)
   MMSer_Gly_Ala_X_Gly [compartment l] → MMSer_Gly_Ala_X_Gly [endoplasmic reticulum]

85. sph1p intracellular transport (MMSPH1Ptr)
   MMsph1p [cytosol] ⇌ MMsph1p [endoplasmic reticulum]

86. sphinganine intracellular transport (MMSPHGNtr)
   MMsphgn [endoplasmic reticulum] ⇌ MMsphgn [cytosol]

87. sphingosine intracellular transport (MMSPHINGStr)
   MMsphings [cytosol] ⇌ MMsphings [endoplasmic reticulum]

88. sphingosine-1-phosphate transport (MMSPHS1Ptr)
   MMsphs1p [cytosol] ⇌ MMsphs1p [endoplasmic reticulum]

89. trimethyl-L-lysine transport (ER to cytosol) (MMTMLYSter)
   MMtmlys [endoplasmic reticulum] → MMtmlys [cytosol]

90. glucuronidated compound transport (MMTSTSTERONEGLCtr)
   MMtststeroneglc [cytosol] ⇌ MMtststeroneglc [endoplasmic reticulum]

91. testosterone intracellular transport (MMTSTSTERONEtr)
   MMtststerone [endoplasmic reticulum] ⇌ MMtststerone [cytosol]

92. thromboxane A2 intracellular transport (MMTXA2tr)
   MMtxa2 [cytosol] ⇌ MMtxa2 [endoplasmic reticulum]

93. lipid, flip-flop intracellular transport (MMXOL7AH2tr)
   MMxol7ah2 [cytosol] ⇌ MMxol7ah2 [endoplasmic reticulum]

94. lipid, flip-flop intracellular transport (MMXOL7AONEtr)
   MMxol7aone [cytosol] ⇌ MMxol7aone [endoplasmic reticulum]

95. lipid, flip-flop intracellular transport (MMXOLDIOLONEt)
   MMxoldiolone [cytosol] ⇌ MMxoldiolone [endoplasmic reticulum]

96. lipid, flip-flop intracellular transport (MMXOLDIOLONEtm)
   MMxoldiolone [mitochondrion] ⇌ MMxoldiolone [endoplasmic reticulum]

97. 24 trihydroxy cholesterol transport (MMXOLTRI24tc)
   MMxoltri24 [endoplasmic reticulum] ⇌ MMxoltri24 [cytosol]

98. 25 trihydroxy cholesterol transport (MMXOLTRI25tc)
   MMxoltri25 [endoplasmic reticulum] ⇌ MMxoltri25 [cytosol]

99. 27 trihydroxy cholesterol transport (MMXOLTRI27tc)
   MMxoltri27 [endoplasmic reticulum] ⇌ MMxoltri27 [cytosol]

100. lipid, flip-flop intracellular transport (MMXOLTRIOLtr)
   MMxoltriol [cytosol] ⇌ MMxoltriol [endoplasmic reticulum]

101. UDPGlcA endoplasmic reticulum transport via UMP antiport (MMUDPGLCAter)
   MMump [cytosol] + MMudpglcur [endoplasmic reticulum] ⇌ MMudpglcur [cytosol] + MMump [endoplasmic reticulum]
   Genes: 242585.1

102. UDP-Glc endoplasmic reticulum transport via CMP antiport (MMUDPGLCter)
   MMudpg [cytosol] + MMump [endoplasmic reticulum] ⇌ MMump [cytosol] + MMudpg [endoplasmic reticulum]

103. UDP-Xyl endoplasmic reticular transport via CMP antiport (MMUDPXYLter)
   MMump [endoplasmic reticulum] + MMudpxyl [cytosol] ⇌ MMump [cytosol] + MMudpxyl [endoplasmic reticulum]

104. UDP-GalNAc endoplasmic reticulum transport via CMP antiport (MMUGALNACter)
   MMump [endoplasmic reticulum] + MMudpacgal [cytosol] ⇌ MMump [cytosol] + MMudpacgal [endoplasmic reticulum]
   Genes: 242585.1

105. UMP intracellular transport (MMUMPtr)
   MMump [cytosol] ⇌ MMump [endoplasmic reticulum]

Genes: 11416.1, 68018.1, 14385.1, 14080.1, 242585.1